One subsystem of blankName (saracardoso/Metabolic_Models), a genome-scale metabolic model of Homo sapiens: 4034 reactions and 586 genes (part 13 of 21).

2333. MAR00359
   ATP [cytosol] + H2O [cytosol] + omega-3-arachidonic acid [cytosol] -> ADP [cytosol] + H+ [cytosol] + omega-3-arachidonic acid [extracellular] + Pi [cytosol]
   Genes: ABCA1 Closed in the default model.

2334. MAR00356
   omega-3-arachidonic acid [extracellular] -> omega-3-arachidonic acid [cytosol]
   Genes: SLC27A6 or FABP3 or SLC27A1 or CD36 or SLC27A3 or FABP2 or FABP1 or FABP7 or FABP5 or SLC27A4 or FABP6 or FABP4 or FABP12 or FABP9

2335. MAR09788
   palmitate [lysosome] -> palmitate [cytosol]

2336. MAR09789
   palmitolate [lysosome] -> palmitolate [cytosol]

2337. MAR09790
   pentadecylic acid [lysosome] -> pentadecylic acid [cytosol]

2338. MAR00215
   ATP [cytosol] + H2O [cytosol] + pentadecylic acid [cytosol] -> ADP [cytosol] + H+ [cytosol] + pentadecylic acid [extracellular] + Pi [cytosol]
   Genes: ABCA1

2339. MAR00212
   pentadecylic acid [extracellular] -> pentadecylic acid [cytosol]
   Genes: SLC27A6 or FABP3 or SLC27A1 or CD36 or SLC27A3 or FABP2 or FABP1 or FABP7 or FABP5 or SLC27A4 or FABP6 or FABP4 or FABP12 or FABP9 Closed in the default model.

2340. MAR09791
   physeteric acid [lysosome] -> physeteric acid [cytosol]

2341. MAR00211
   ATP [cytosol] + H2O [cytosol] + physeteric acid [cytosol] -> ADP [cytosol] + H+ [cytosol] + physeteric acid [extracellular] + Pi [cytosol]
   Genes: ABCA1

2342. MAR00208
   physeteric acid [extracellular] -> physeteric acid [cytosol]
   Genes: SLC27A6 or FABP3 or SLC27A1 or CD36 or SLC27A3 or FABP2 or FABP1 or FABP7 or FABP5 or SLC27A4 or FABP6 or FABP4 or FABP12 or FABP9 Closed in the default model.

2343. MAR09792
   stearate [lysosome] -> stearate [cytosol]

2344. MAR00253
   ATP [cytosol] + H2O [cytosol] + stearate [cytosol] -> ADP [cytosol] + H+ [cytosol] + Pi [cytosol] + stearate [extracellular]
   Genes: ABCA1
   Evidence: PMID 16858612 Closed in the default model.

2345. MAR00248
   stearate [extracellular] -> stearate [cytosol]
   Genes: SLC27A6 or FABP3 or SLC27A1 or CD36 or SLC27A3 or FABP2 or FABP1 or FABP7 or FABP5 or SLC27A4 or FABP6 or FABP4 or FABP12 or FABP9
   Evidence: PMID 12883891, 12856180, 11023036, 1554704, 18021224, 4553030, 793184, 8725559, 8781017, 12739169 Closed in the default model.

2346. MAR08941, EC 6.2.1.-
   Na+ [extracellular] + stearate [extracellular] -> Na+ [cytosol] + stearate [cytosol]
   Genes: SLC27A6 or SLC27A1 or SLC27A3 or SLC27A4

2347. Uptake of Octadecanoate (N-C18:0)
   ATP [cytosol] + CoA [cytosol] + stearate [extracellular] -> AMP [cytosol] + PPi [cytosol] + stearoyl-CoA [cytosol]
   Evidence: PMID 10518211, 20086080, 12856180, 26635907 Closed in the default model.

2348. Fatty Acid Intracellular Transport, EC 2.4.99.7
   stearoyl-CoA [cytosol] <-> stearoyl-CoA [peroxisome]

2349. Transport of Stearoyl Coenzyme A from Cytosol to Peroxisomes
   ATP [cytosol] + H2O [cytosol] + stearoyl-CoA [cytosol] -> ADP [cytosol] + H+ [cytosol] + Pi [cytosol] + stearoyl-CoA [peroxisome]
   Genes: ABCD1

2350. MAR09793
   stearidonic acid [lysosome] -> stearidonic acid [cytosol]
   Genes: SLC27A5

2351. MAR00355
   ATP [cytosol] + H2O [cytosol] + stearidonic acid [cytosol] -> ADP [cytosol] + H+ [cytosol] + Pi [cytosol] + stearidonic acid [extracellular]
   Genes: ABCA1 Closed in the default model.

2352. MAR00352
   stearidonic acid [extracellular] -> stearidonic acid [cytosol]
   Genes: SLC27A6 or FABP3 or SLC27A1 or CD36 or SLC27A3 or FABP2 or FABP1 or FABP7 or FABP5 or SLC27A4 or FABP6 or FABP4 or FABP12 or FABP9

2353. MAR09794
   tricosanoic acid [lysosome] -> tricosanoic acid [cytosol]

2354. MAR00329
   ATP [cytosol] + H2O [cytosol] + tricosanoic acid [cytosol] -> ADP [cytosol] + H+ [cytosol] + Pi [cytosol] + tricosanoic acid [extracellular]
   Genes: ABCA1

2355. MAR00326
   tricosanoic acid [extracellular] -> tricosanoic acid [cytosol]
   Genes: SLC27A6 or FABP3 or SLC27A1 or CD36 or SLC27A3 or FABP2 or FABP1 or FABP7 or FABP5 or SLC27A4 or FABP6 or FABP4 or FABP12 or FABP9 Closed in the default model.

2356. MAR09795
   tridecylic acid [lysosome] -> tridecylic acid [cytosol]

2357. MAR00194
   ATP [cytosol] + H2O [cytosol] + tridecylic acid [cytosol] -> ADP [cytosol] + H+ [cytosol] + Pi [cytosol] + tridecylic acid [extracellular]
   Genes: ABCA1 Closed in the default model.

2358. MAR00191
   tridecylic acid [extracellular] -> tridecylic acid [cytosol]
   Genes: SLC27A6 or FABP3 or SLC27A1 or CD36 or SLC27A3 or FABP2 or FABP1 or FABP7 or FABP5 or SLC27A4 or FABP6 or FABP4 or FABP12 or FABP9

2359. MAR09796
   ximenic acid [lysosome] -> ximenic acid [cytosol]

2360. MAR00347
   ATP [cytosol] + H2O [cytosol] + ximenic acid [cytosol] -> ADP [cytosol] + H+ [cytosol] + Pi [cytosol] + ximenic acid [extracellular]
   Genes: ABCA1 Closed in the default model.

2361. MAR00344
   ximenic acid [extracellular] -> ximenic acid [cytosol]
   Genes: SLC27A6 or FABP3 or SLC27A1 or CD36 or SLC27A3 or FABP2 or FABP1 or FABP7 or FABP5 or SLC27A4 or FABP6 or FABP4 or FABP12 or FABP9

2362. MAR00731
   ceramide pool [cytosol] -> ceramide pool [Golgi apparatus]
   Genes: CERT1

2363. MAR00732
   CoA [cytosol] <-> CoA [Golgi apparatus]

2364. MAR00918
   UDP-galactose [cytosol] + UMP [Golgi apparatus] <-> UDP-galactose [Golgi apparatus] + UMP [cytosol]
   Genes: SLC35A3 or SLC35D2 or SLC35B4 or SLC35D2-HSD17B3

2365. MAR07715
   UMP [cytosol] -> UMP [lysosome] Closed in the default model.

2366. MAR07204
   UDP-glucuronate [cytosol] + UMP [Golgi apparatus] <-> UDP-glucuronate [Golgi apparatus] + UMP [cytosol]

2367. MAR07433
   UDP-N-acetyl-D-galactosamine [cytosol] + UMP [Golgi apparatus] <-> UDP-N-acetyl-D-galactosamine [Golgi apparatus] + UMP [cytosol]
   Genes: SLC35A2

2368. MAR07434
   UDP-N-acetylglucosamine [cytosol] + UMP [Golgi apparatus] <-> UDP-N-acetylglucosamine [Golgi apparatus] + UMP [cytosol]
   Genes: SLC35D2 or SLC35D2-HSD17B3

2369. MAR04879
   UDP-glucose [cytosol] + UMP [endoplasmic reticulum] <-> UDP-glucose [endoplasmic reticulum] + UMP [cytosol]
   Evidence: PMID 9759482

2370. MAR04880
   UDP-glucuronate [cytosol] + UMP [endoplasmic reticulum] <-> UDP-glucuronate [endoplasmic reticulum] + UMP [cytosol]
   Genes: SLC35D1
   Evidence: PMID 9759482

2371. MAR08859
   UMP [cytosol] -> UMP [endoplasmic reticulum] Closed in the default model.

2372. MAR04881
   UDP-N-acetylglucosamine [cytosol] + UMP [endoplasmic reticulum] -> UDP-N-acetylglucosamine [endoplasmic reticulum] + UMP [cytosol]
   Genes: SLC35D2 or SLC35D2-HSD17B3
   Evidence: PMID 12759756, 17466261, 9759482

2373. MAR06385
   UDP-galactose [cytosol] + UMP [endoplasmic reticulum] -> UDP-galactose [endoplasmic reticulum] + UMP [cytosol]
   Genes: SLC35A2
   Evidence: PMID 12759756

2374. MAR04892
   H2O [cytosol] <-> H2O [Golgi apparatus]

2375. MAR04955
   disialyl-T antigen [Golgi apparatus] -> disialyl-T antigen [cytosol] Closed in the default model.

2376. MAR07173
   disialyl-T antigen [cytosol] -> disialyl-T antigen [extracellular] Closed in the default model.

2377. MAR07201
   Xyl-L-Ser-[protein] [endoplasmic reticulum] -> Xyl-L-Ser-[protein] [Golgi apparatus]

2378. MAR07431
   [protein]-L-serine [cytosol] -> [protein]-L-serine [Golgi apparatus] Closed in the default model.

2379. MAR07437
   sialyl-Tn antigen [Golgi apparatus] -> sialyl-Tn antigen [cytosol] Closed in the default model.

2380. MAR07184
   sialyl-Tn antigen [cytosol] -> sialyl-Tn antigen [extracellular] Closed in the default model.

2381. MAR07693
   CMP [Golgi apparatus] + CMP-N-acetylneuraminate [cytosol] <-> CMP [cytosol] + CMP-N-acetylneuraminate [Golgi apparatus]
   Genes: SLC35A1

2382. MAR07740
   PAPS [cytosol] <-> PAPS [Golgi apparatus]
   Genes: SLC35B2

2383. MAR07743
   GDP [cytosol] + H+ [cytosol] <-> GDP [Golgi apparatus] + H+ [Golgi apparatus]
   Genes: KPNA6 or XPO7 or XPO6

2384. MAR07793
   H+ [cytosol] -> H+ [Golgi apparatus] Closed in the default model.

2385. MAR08084
   cGMP [cytosol] -> cGMP [Golgi apparatus] Closed in the default model.

2386. MAR08086
   cAMP [cytosol] -> cAMP [Golgi apparatus] Closed in the default model.

2387. MAR08153
   gal-glcnac-gal-globoside [cytosol] <-> gal-glcnac-gal-globoside [Golgi apparatus]

2388. MAR08157
   sialyl(1,3)-sialyl(2,6)-galactosylgloboside [cytosol] -> sialyl(1,3)-sialyl(2,6)-galactosylgloboside [Golgi apparatus] Closed in the default model.

2389. MAR08160
   sialyl(2,3)-sialyl(2,6)-galactosylgloboside [cytosol] -> sialyl(2,3)-sialyl(2,6)-galactosylgloboside [Golgi apparatus] Closed in the default model.

2390. MAR08163
   disialylgalactosylgloboside [cytosol] <-> disialylgalactosylgloboside [Golgi apparatus]

2391. MAR08195
   beta-GalNAc-globoside [cytosol] <-> beta-GalNAc-globoside [Golgi apparatus]

2392. MAR08199
   alpha-GalNAc-globoside [cytosol] <-> alpha-GalNAc-globoside [Golgi apparatus]

2393. MAR08205
   D-galactosyl-N-acylsphingosine [cytosol] -> D-galactosyl-N-acylsphingosine [Golgi apparatus] Closed in the default model.

2394. MAR08207
   sulfatide galactocerebroside [cytosol] <-> sulfatide galactocerebroside [Golgi apparatus]

2395. MAR08213
   digalactosylceramidesulfate [cytosol] -> digalactosylceramidesulfate [Golgi apparatus] Closed in the default model.

2396. MAR08215
   digalactosylceramide [cytosol] -> digalactosylceramide [Golgi apparatus] Closed in the default model.

2397. MAR08222
   fucosyl-galactosylgloboside [cytosol] -> fucosyl-galactosylgloboside [Golgi apparatus] Closed in the default model.

2398. MAR08230
   9-O-acetylated-GD3 [cytosol] <-> 9-O-acetylated-GD3 [Golgi apparatus]

2399. MAR08232
   9-O-acetylated-GT3 [cytosol] <-> 9-O-acetylated-GT3 [Golgi apparatus]

2400. MAR08241
   SM pool [cytosol] -> SM pool [Golgi apparatus] Closed in the default model.

2401. Vesicle Transport of Sphingomyelin from Golgi to Extracellular
   SM pool [Golgi apparatus] -> SM pool [extracellular] Closed in the default model.

2402. Endocytosis of Sphingomyelin
   ATP [lysosome] + H2O [lysosome] + SM pool [extracellular] -> ADP [lysosome] + H+ [lysosome] + Pi [lysosome] + SM pool [lysosome] Closed in the default model.

2403. MAR08252
   galgalgalthcrm heparan sulfate [cytosol] <-> galgalgalthcrm heparan sulfate [Golgi apparatus]

2404. MAR08265
   fucacgalfucgalacglcgalgluside heparan sulfate [cytosol] -> fucacgalfucgalacglcgalgluside heparan sulfate [Golgi apparatus] Closed in the default model.

2405. MAR08269
   fucgalfucgalacglcgalgluside heparan sulfate [cytosol] -> fucgalfucgalacglcgalgluside heparan sulfate [Golgi apparatus] Closed in the default model.

2406. MAR08272
   glycolipid [cytosol] -> glycolipid [Golgi apparatus] Closed in the default model.

2407. MAR08282
   galfuc12gal14acglcgalgluside heparan sulfate [cytosol] -> galfuc12gal14acglcgalgluside heparan sulfate [Golgi apparatus] Closed in the default model.

2408. MAR08289
   type III A glycolipid [cytosol] <-> type III A glycolipid [Golgi apparatus]

2409. MAR08296
   type IIIAb [cytosol] <-> type IIIAb [Golgi apparatus]

2410. MAR08299
   galfucgalacglcgal14acglcgalgluside heparan sulfate [cytosol] -> galfucgalacglcgal14acglcgalgluside heparan sulfate [Golgi apparatus] Closed in the default model.

2411. Blood Group Intracellular Transport, EC 3.2.1.23
   galfucgalacglcgal14acglcgalgluside heparan sulfate [Golgi apparatus] -> G00083 [cytosol] Closed in the default model.

2412. MAR09646
   G00083 [cytosol] -> G00083 [extracellular] Closed in the default model.

2413. MAR08303
   galgalfucfucgalacglcgalacglcgal14acglcgalgluside heparan sulfate [cytosol] <-> galgalfucfucgalacglcgalacglcgal14acglcgalgluside heparan sulfate [Golgi apparatus]

2414. MAR08310
   fucfucfucgalacglc13galacglcgal14acglcgalgluside heparan sulfate [cytosol] <-> fucfucfucgalacglc13galacglcgal14acglcgalgluside heparan sulfate [Golgi apparatus]

2415. MAR08312
   fucfuc132galacglcgal14acglcgalgluside heparan sulfate [cytosol] -> fucfuc132galacglcgal14acglcgalgluside heparan sulfate [Golgi apparatus] Closed in the default model.

2416. MAR08314
   fucfucfucgalacglcgal14acglcgalgluside heparan sulfate [cytosol] -> fucfucfucgalacglcgal14acglcgalgluside heparan sulfate [Golgi apparatus] Closed in the default model.

2417. MAR08320
   IV3Neu5Ac,III4Fuc-Lc4Cer [cytosol] <-> IV3Neu5Ac,III4Fuc-Lc4Cer [Golgi apparatus]

2418. MAR08323
   lacto-N-fucopentaosyl-III-ceramide [cytosol] -> lacto-N-fucopentaosyl-III-ceramide [Golgi apparatus] Closed in the default model.

2419. MAR08328
   3,8-LD1 [cytosol] -> 3,8-LD1 [Golgi apparatus] Closed in the default model.

2420. MAR08335
   III3Fuc-nLc6Cer [cytosol] -> III3Fuc-nLc6Cer [Golgi apparatus] Closed in the default model.

2421. MAR08338
   VI3NeuAc-nLc6Cer [cytosol] -> VI3NeuAc-nLc6Cer [Golgi apparatus] Closed in the default model.

2422. MAR08793
   PAP [Golgi apparatus] -> PAP [cytosol]

2423. MAR08834
   Pi [Golgi apparatus] -> Pi [cytosol]

2424. MAR08874
   IV3NeuAc,III3Fuc-nLc4Cer [cytosol] -> IV3NeuAc,III3Fuc-nLc4Cer [Golgi apparatus] Closed in the default model.

2425. MAR08880
   GD1beta [cytosol] <-> GD1beta [Golgi apparatus]

2426. MAR08882
   GD1c [cytosol] -> GD1c [Golgi apparatus] Closed in the default model.

2427. MAR08895
   GP1calpha [cytosol] -> GP1calpha [Golgi apparatus] Closed in the default model.

2428. MAR08897
   GP1c [cytosol] -> GP1c [Golgi apparatus] Closed in the default model.

2429. MAR08900
   GQ1balpha [cytosol] <-> GQ1balpha [Golgi apparatus]

2430. MAR08902
   GQ1b [cytosol] -> GQ1b [Golgi apparatus] Closed in the default model.

2431. MAR08904
   GT1a [cytosol] -> GT1a [Golgi apparatus] Closed in the default model.

2432. MAR08920
   mannose [Golgi apparatus] -> mannose [cytosol]

2433. MAR09665
   AMP [Golgi apparatus] -> AMP [cytosol] Closed in the default model.

2434. MAR09666
   phosphatidate-LD-PC pool [Golgi apparatus] -> phosphatidate-LD-PC pool [cytosol] Closed in the default model.

2435. phosphatidate-LD-PC pool transport(Cytosol to Mitochondria)
   phosphatidate-LD-PC pool [cytosol] -> phosphatidate-LD-PC pool [mitochondria] Closed in the default model.

2436. MAR09667
   n5m2masn [Golgi apparatus] <-> n5m2masn [cytosol]

2437. MAR09648
   n5m2masn [cytosol] <-> n5m2masn [extracellular]

2438. MAR09668
   glcnac-alpha-1,4-core 2 [Golgi apparatus] -> glcnac-alpha-1,4-core 2 [cytosol] Closed in the default model.

2439. MAR09655
   glcnac-alpha-1,4-core 2 [cytosol] -> glcnac-alpha-1,4-core 2 [extracellular] Closed in the default model.

2440. MAR09669
   core 5 [Golgi apparatus] -> core 5 [cytosol] Closed in the default model.

2441. MAR09660
   core 5 [cytosol] -> core 5 [extracellular] Closed in the default model.

2442. MAR09670
   core 7 [Golgi apparatus] -> core 7 [cytosol] Closed in the default model.

2443. MAR09661
   core 7 [cytosol] -> core 7 [extracellular] Closed in the default model.

2444. MAR09671
   core 8 [Golgi apparatus] -> core 8 [cytosol] Closed in the default model.

2445. MAR09662
   core 8 [cytosol] -> core 8 [extracellular] Closed in the default model.

2446. MAR07182
   G00032 [Golgi apparatus] -> G00032 [extracellular]

2447. MAR07330
   G00022 [Golgi apparatus] -> G00022 [extracellular]

2448. MAR07307
   (alpha-D-mannosyl)8-beta-D-mannosyl-diacetylchitobiosyl-L-asparagine (protein) [endoplasmic reticulum] -> (alpha-D-mannosyl)8-beta-D-mannosyl-diacetylchitobiosyl-L-asparagine (protein) [Golgi apparatus] Closed in the default model.

2449. MAR01809
   5beta-cholestan-3alpha,7alpha,12alpha-triol [cytosol] <-> 5beta-cholestan-3alpha,7alpha,12alpha-triol [endoplasmic reticulum]

2450. MAR00730
   ceramide pool [cytosol] <-> ceramide pool [endoplasmic reticulum]
   Genes: VAPA or CERT1 or VAPB or CSNK1G2 or PPM1L or PRKD1
   Evidence: PMID 10856719

2451. MAR00768
   glucosylceramide pool [cytosol] -> glucosylceramide pool [endoplasmic reticulum]
   Genes: CERT1
   Evidence: PMID 10856719

2452. MAR00771
   SM pool [cytosol] -> SM pool [endoplasmic reticulum] Closed in the default model.

2453. MAR00966
   5(S)-HETE [cytosol] -> 5(S)-HETE [endoplasmic reticulum] Closed in the default model.

2454. MAR01143
   5-oxo-6-trans-LTB4 [cytosol] <-> 5-oxo-6-trans-LTB4 [endoplasmic reticulum]

2455. MAR01189
   5-oxo-(6E)-12-epi-LTB4 [cytosol] <-> 5-oxo-(6E)-12-epi-LTB4 [endoplasmic reticulum]

2456. MAR01240
   10,11-dihydro-20-trihydroxy-LTB4 [endoplasmic reticulum] -> 10,11-dihydro-20-trihydroxy-LTB4 [cytosol] Closed in the default model.

2457. MAR01252
   20-CoA-20-oxo-LTB4 [cytosol] -> 20-CoA-20-oxo-LTB4 [endoplasmic reticulum] Closed in the default model.

2458. MAR01269
   10,11-dihydro-LTB4-CoA [cytosol] -> 10,11-dihydro-LTB4-CoA [endoplasmic reticulum] Closed in the default model.

2459. MAR01392, EC 1.14.99.1
   2 H+ [cytosol] + prostaglandin G1 [cytosol] -> H2O [endoplasmic reticulum] + prostaglandin H1 [cytosol]
   Genes: PTGS2 or PTGS1 Closed in the default model.

2460. MAR01937
   pregnenolone [cytosol] <-> pregnenolone [endoplasmic reticulum]

2461. MAR01998
   cortisol [cytosol] <-> cortisol [endoplasmic reticulum]

2462. MAR02039
   estrone [cytosol] <-> estrone [endoplasmic reticulum]

2463. MAR02066
   estrone-2,3-quinone [cytosol] <-> estrone-2,3-quinone [endoplasmic reticulum]

2464. MAR02081
   estrone-3,4-quinone [cytosol] <-> estrone-3,4-quinone [endoplasmic reticulum]

2465. MAR02092
   17beta-estradiol-3,4-quinone [cytosol] <-> 17beta-estradiol-3,4-quinone [endoplasmic reticulum]

2466. MAR02103
   17beta-estradiol-2,3-quinone [cytosol] <-> 17beta-estradiol-2,3-quinone [endoplasmic reticulum]

2467. MAR02554
   leukotriene B5 [cytosol] <-> leukotriene B5 [endoplasmic reticulum]

2468. MAR03953
   6-phospho-D-gluconate [cytosol] -> 6-phospho-D-gluconate [endoplasmic reticulum] Closed in the default model.

2469. MAR04846
   AMP [cytosol] + ATP [endoplasmic reticulum] <-> AMP [endoplasmic reticulum] + ATP [cytosol]
   Evidence: PMID 14598172, 18406340, 9759482

2470. MAR04856
   glucose-6-phosphate [cytosol] <-> glucose-6-phosphate [endoplasmic reticulum]
   Genes: GPI or SLC37A4
   Evidence: PMID 11879177, 12062448

2471. MAR04876
   ribose-5-phosphate [cytosol] <-> ribose-5-phosphate [endoplasmic reticulum]

2472. MAR04877
   ribulose-5-phosphate [cytosol] <-> ribulose-5-phosphate [endoplasmic reticulum]
   Evidence: PMID 16756494

2473. MAR04878
   UDP-glucose [cytosol] -> UDP-glucose [endoplasmic reticulum]
   Evidence: PMID 7050120 Closed in the default model.

2474. MAR04883
   H2O [cytosol] -> H2O [endoplasmic reticulum]
   Evidence: PMID 3888072, 4684694 Closed in the default model.

2475. MAR04894
   O2 [cytosol] <-> O2 [endoplasmic reticulum]

2476. MAR04906
   ADP [endoplasmic reticulum] + ATP [cytosol] -> ADP [cytosol] + ATP [endoplasmic reticulum]
   Genes: NME1-NME2 or NME3 or NME4 or NME5 or NME7 or AK9 or NME6 or NME1 or NME2
   Evidence: PMID 1459, 18406340, 8132483, 14598172

2477. MAR04913
   CoA [cytosol] -> CoA [endoplasmic reticulum]
   Evidence: PMID 14598172 Closed in the default model.

2478. MAR04917
   CO2 [cytosol] <-> CO2 [endoplasmic reticulum]
   Evidence: PMID 3888072, 911815

2479. MAR04941
   CMP [cytosol] -> CMP [endoplasmic reticulum]
   Evidence: PMID 7325681 Closed in the default model.

2480. MAR05012
   N-acetyl-D-mannosamine [endoplasmic reticulum] -> N-acetyl-D-mannosamine [extracellular] Closed in the default model.

2481. MAR05205
   apoA1 [cytosol] -> apoA1 [endoplasmic reticulum]
   Evidence: PMID 12006608 Closed in the default model.

2482. MAR05245
   VLDL [endoplasmic reticulum] -> VLDL [extracellular] Closed in the default model.

2483. MAR00006, EC 3.1.1.34, 3.1.1.23
   VLDL -> 10385 TAG-VLDL pool + VLDL remnant  (extracellular)
   Genes: MGLL or ABHD12 or SDC1 or HSPG2 or ABHD6 or LPL or GPIHBP1 Closed in the default model.

2484. MAR00007, EC 3.1.1.34
   H2O + TAG-VLDL pool -> 1,2-diacylglycerol-VLDL pool + fatty acid-VLDL pool  (extracellular)
   Genes: LPL Closed in the default model.

2485. MAR00008, EC 3.1.1.34
   1,2-diacylglycerol-VLDL pool + H2O -> 1-acylglycerol-VLDL pool + fatty acid-VLDL pool  (extracellular)
   Genes: LPL Closed in the default model.

2486. MAR00009
   1-acylglycerol-VLDL pool [extracellular] -> 1-acylglycerol-VLDL pool [cytosol]

2487. Triacylglycerol Transport, EC 3.1.6.2
   TAG-VLDL pool [extracellular] -> TAG-VLDL pool [cytosol] Closed in the default model.

2488. Export of Triglyceride
   TAG-VLDL pool [cytosol] -> TAG-VLDL pool [extracellular] Closed in the default model.

2489. TAG-VLDL pool transport (Cytosol to Endoplasmic reticulum)
   TAG-VLDL pool [cytosol] -> TAG-VLDL pool [endoplasmic reticulum] Closed in the default model.

2490. MAR05241
   VLDL remnant [extracellular] -> VLDL remnant [lysosome]
   Genes: LDLR

2491. MAR05342
   H+ [cytosol] + Pi [cytosol] -> H+ [endoplasmic reticulum] + Pi [endoplasmic reticulum]
   Genes: SLC17A7 or SLC17A3
   Evidence: PMID 8691743 Closed in the default model.

2492. MAR05347
   PPi [cytosol] -> PPi [endoplasmic reticulum]
   Evidence: PMID 3031070, 6253473 Closed in the default model.

2493. MAR05354
   CDP-choline [cytosol] <-> CDP-choline [endoplasmic reticulum]

2494. MAR06386
   glucose-6-phosphate [cytosol] + Pi [endoplasmic reticulum] -> glucose-6-phosphate [endoplasmic reticulum] + Pi [cytosol]
   Genes: SLC37A4
   Evidence: PMID 12811562

2495. MAR06387
   Na+ [cytosol] + Pi [cytosol] -> Na+ [endoplasmic reticulum] + Pi [endoplasmic reticulum]
   Evidence: PMID 17466261 Closed in the default model.

2496. MAR06388
   Pi [endoplasmic reticulum] + PPi [cytosol] -> Pi [cytosol] + PPi [endoplasmic reticulum]
   Evidence: PMID 8691743 Closed in the default model.

2497. MAR06425
   alpha-tocotrienol [cytosol] -> alpha-tocotrienol [endoplasmic reticulum] Closed in the default model.

2498. MAR06430
   13-carboxy-alpha-tocotrienol [endoplasmic reticulum] -> 13-carboxy-alpha-tocotrienol [cytosol] Closed in the default model.

2499. MAR06431
   13-carboxy-alpha-tocotrienol [cytosol] -> 13-carboxy-alpha-tocotrienol [mitochondria]

2500. MAR06445
   13-carboxy-gamma-tocotrienol [endoplasmic reticulum] -> 13-carboxy-gamma-tocotrienol [cytosol] Closed in the default model.

2501. MAR06446
   13-carboxy-gamma-tocotrienol [cytosol] -> 13-carboxy-gamma-tocotrienol [mitochondria] Closed in the default model.

2502. MAR06463
   gamma-tocopherol [cytosol] -> gamma-tocopherol [endoplasmic reticulum] Closed in the default model.

2503. MAR06468
   13-carboxy-gamma-tocopherol [cytosol] -> 13-carboxy-gamma-tocopherol [endoplasmic reticulum] Closed in the default model.

2504. MAR06475
   alpha-tocopherol [cytosol] -> alpha-tocopherol [endoplasmic reticulum] Closed in the default model.

2505. MAR06480
   13-carboxy-alpha-tocopherol [endoplasmic reticulum] -> 13-carboxy-alpha-tocopherol [cytosol] Closed in the default model.

2506. MAR06481
   13-carboxy-alpha-tocopherol [cytosol] -> 13-carboxy-alpha-tocopherol [mitochondria]

2507. MAR07257
   dolichyl-phosphate [endoplasmic reticulum] -> dolichyl-phosphate [cytosol]

2508. MAR07262
   dolichol [cytosol] -> dolichol [endoplasmic reticulum] Closed in the default model.

2509. MAR07272
   dolichyl-phosphate-D-mannose [cytosol] -> dolichyl-phosphate-D-mannose [endoplasmic reticulum]

2510. MAR07273
   G00006 [cytosol] -> G00006 [endoplasmic reticulum]

2511. MAR07766
   SAM [cytosol] -> SAM [endoplasmic reticulum] Closed in the default model.

2512. MAR07768
   SAH [cytosol] -> SAH [endoplasmic reticulum] Closed in the default model.

2513. MAR07772
   NAD+ [endoplasmic reticulum] -> NAD+ [cytosol] Closed in the default model.

2514. MAR07776
   NADH [cytosol] -> NADH [endoplasmic reticulum] Closed in the default model.

2515. MAR07778
   NADP+ [endoplasmic reticulum] -> NADP+ [cytosol] Closed in the default model.

2516. MAR07780
   NADPH [cytosol] -> NADPH [endoplasmic reticulum] Closed in the default model.

2517. MAR07789
   FADH2 [cytosol] -> FADH2 [endoplasmic reticulum]

2518. MAR07791
   FAD [endoplasmic reticulum] -> FAD [cytosol]

2519. MAR07929
   11-deoxycortisol [cytosol] <-> 11-deoxycortisol [endoplasmic reticulum]

2520. MAR07933
   11-deoxycorticosterone [cytosol] -> 11-deoxycorticosterone [endoplasmic reticulum] Closed in the default model.

2521. MAR07947
   pregnenolone sulfate [cytosol] <-> pregnenolone sulfate [endoplasmic reticulum]

2522. MAR07953
   dehydroepiandrosterone [cytosol] <-> dehydroepiandrosterone [endoplasmic reticulum]

2523. MAR07956
   testosterone [cytosol] -> testosterone [endoplasmic reticulum] Closed in the default model.

2524. MAR07960
   6beta-hydroxytestosterone [cytosol] -> 6beta-hydroxytestosterone [endoplasmic reticulum] Closed in the default model.

2525. MAR07963
   estrone-glucuronide [cytosol] <-> estrone-glucuronide [endoplasmic reticulum]

2526. MAR07966
   androsterone-glucuronide [cytosol] <-> androsterone-glucuronide [endoplasmic reticulum]

2527. MAR07969
   estradiol-17beta [cytosol] -> estradiol-17beta [endoplasmic reticulum] Closed in the default model.

2528. MAR07981
   etiocholan-3alpha-ol-17-one 3-glucuronide [cytosol] <-> etiocholan-3alpha-ol-17-one 3-glucuronide [endoplasmic reticulum]

2529. MAR07983
   estriol [cytosol] <-> estriol [endoplasmic reticulum]

2530. MAR07985
   16-glucuronide-estriol [cytosol] <-> 16-glucuronide-estriol [endoplasmic reticulum]

2531. MAR07988
   5-alpha-dihydrotestosterone [cytosol] <-> 5-alpha-dihydrotestosterone [endoplasmic reticulum]

2532. MAR07989
   5alpha-dihydrotestosterone-glucuronide [cytosol] <-> 5alpha-dihydrotestosterone-glucuronide [endoplasmic reticulum]

2533. MAR08030
   N6,N6,N6-trimethyl-L-lysine [endoplasmic reticulum] -> N6,N6,N6-trimethyl-L-lysine [cytosol]

2534. Transport of N6, N6, N6-Trimethyl-L-Lysine, Diffusion
   N6,N6,N6-trimethyl-L-lysine [cytosol] <-> N6,N6,N6-trimethyl-L-lysine [extracellular]

2535. MAR08058
   ebastine [cytosol] -> ebastine [endoplasmic reticulum] Closed in the default model.

2536. MAR08060
   hydroxylated-ebastine [cytosol] -> hydroxylated-ebastine [endoplasmic reticulum] Closed in the default model.

2537. MAR08234
   sphingosine-1-phosphate [cytosol] <-> sphingosine-1-phosphate [endoplasmic reticulum]

2538. MAR08236
   sphingosine [cytosol] <-> sphingosine [endoplasmic reticulum]

2539. MAR08239
   sphinganine-1-phosphate [cytosol] <-> sphinganine-1-phosphate [endoplasmic reticulum]

2540. MAR08347
   L-gulono-1,4-lactone [cytosol] -> L-gulono-1,4-lactone [endoplasmic reticulum] Closed in the default model.

2541. MAR08350
   D-glucurono-6,3-lactone [cytosol] -> D-glucurono-6,3-lactone [endoplasmic reticulum] Closed in the default model.

2542. MAR08351
   L-gulonate [endoplasmic reticulum] -> L-gulonate [cytosol]

2543. MAR08358
   acetaldehyde [cytosol] <-> acetaldehyde [endoplasmic reticulum]

2544. MAR08382
   glucosaminyl-acylphosphatidylinositol [cytosol] -> glucosaminyl-acylphosphatidylinositol [endoplasmic reticulum]

2545. MAR08594
   androsterone [cytosol] <-> androsterone [endoplasmic reticulum]

2546. MAR08715
   retinoyl-glucuronide [endoplasmic reticulum] -> retinoyl-glucuronide [cytosol]

2547. MAR08714
   retinoyl-glucuronide [cytosol] -> retinoyl-glucuronide [extracellular]

2548. MAR08716
   13-cis-retinoate [cytosol] -> 13-cis-retinoate [endoplasmic reticulum]

2549. MAR08719
   13-cis-retinoyl-glucuronide [endoplasmic reticulum] -> 13-cis-retinoyl-glucuronide [cytosol] Closed in the default model.

2550. MAR08718
   13-cis-retinoyl-glucuronide [cytosol] -> 13-cis-retinoyl-glucuronide [extracellular]

2551. MAR08851
   testosterone glucuronide [cytosol] <-> testosterone glucuronide [endoplasmic reticulum]

2552. MAR08855
   thromboxane A2 [cytosol] <-> thromboxane A2 [endoplasmic reticulum]

2553. MAR08906
   4-hydroxy-17beta-estradiol [cytosol] -> 4-hydroxy-17beta-estradiol [endoplasmic reticulum] Closed in the default model.

2554. MAR08919
   mannose [endoplasmic reticulum] -> mannose [cytosol]

2555. MAR09625
   1,2-diacylglycerol-LD-PE pool [endoplasmic reticulum] -> 1,2-diacylglycerol-LD-PE pool [cytosol]

2556. MAR09627
   LacCer pool [endoplasmic reticulum] <-> LacCer pool [cytosol]

2557. MAR09640
   LacCer pool [cytosol] <-> LacCer pool [extracellular]

2558. MAR08202
   LacCer pool [cytosol] <-> LacCer pool [lysosome]

2559. MAR08145
   LacCer pool [cytosol] <-> LacCer pool [Golgi apparatus]

2560. MAR09628
   GSSG [endoplasmic reticulum] <-> GSSG [cytosol]

2561. Oxidized Glutathione Irreversible Active Transport (Rbc)
   ATP [cytosol] + GSSG [cytosol] + H2O [cytosol] -> ADP [cytosol] + GSSG [extracellular] + H+ [cytosol] + Pi [cytosol]
   Evidence: PMID 21749716

2562. MAR09629
   gpi_sig [endoplasmic reticulum] <-> gpi_sig [cytosol]

2563. MAR09635
   gpi_sig [cytosol] <-> gpi_sig [extracellular]

2564. MAR09630
   m3gacpail_prot heparan sulfate [endoplasmic reticulum] -> m3gacpail_prot heparan sulfate [cytosol] Closed in the default model.

2565. MAR09658
   m3gacpail_prot heparan sulfate [cytosol] -> m3gacpail_prot heparan sulfate [extracellular] Closed in the default model.

2566. MAR09631
   mem2emgacpail_prot heparan sulfate [endoplasmic reticulum] <-> mem2emgacpail_prot heparan sulfate [cytosol]

2567. MAR09663
   mem2emgacpail_prot heparan sulfate [cytosol] <-> mem2emgacpail_prot heparan sulfate [extracellular]

2568. MAR09632
   dem2emgacpail_prot heparan sulfate [endoplasmic reticulum] <-> dem2emgacpail_prot heparan sulfate [cytosol]

2569. MAR09654
   dem2emgacpail_prot heparan sulfate [cytosol] <-> dem2emgacpail_prot heparan sulfate [extracellular]

2570. MAR09633
   dgpi_prot heparan sulfate [endoplasmic reticulum] <-> dgpi_prot heparan sulfate [cytosol]

2571. MAR09653
   dgpi_prot heparan sulfate [cytosol] <-> dgpi_prot heparan sulfate [extracellular]

2572. MAR09634
   ethanolamine-phosphate [endoplasmic reticulum] <-> ethanolamine-phosphate [cytosol]

2573. Transport of Ethanolamine Phosphate
   ethanolamine-phosphate [extracellular] <-> ethanolamine-phosphate [cytosol]

2574. MAR09716
   deoxycholoyl-CoA [endoplasmic reticulum] <-> deoxycholoyl-CoA [cytosol]

2575. MAR09724
   phosphatidate-LD-PC pool [endoplasmic reticulum] -> phosphatidate-LD-PC pool [cytosol] Closed in the default model.

2576. MAR09732
   glycophosphatidylinositol-(GPI)-anchored-protein-precursor [endoplasmic reticulum] <-> glycophosphatidylinositol-(GPI)-anchored-protein-precursor [cytosol]

2577. MAR09731
   glycophosphatidylinositol-(GPI)-anchored-protein-precursor [cytosol] <-> glycophosphatidylinositol-(GPI)-anchored-protein-precursor [extracellular]

2578. 10-Formyltetrahydrofolate Mitochondrial Transport via Diffusion
   10-formyl-THF [cytosol] -> 10-formyl-THF [mitochondria]
   Evidence: PMID 11375437 Closed in the default model.

2579. 5-Hydroxy-L-Tryptophan Secretion via Secretory Vesicle (ATP Driven), EC 1.13.11.52
   5-hydroxy-L-tryptophan [cytosol] + ATP [cytosol] + H2O [cytosol] -> 5-hydroxy-L-tryptophan [extracellular] + ADP [cytosol] + H+ [cytosol] + Pi [cytosol]
   Genes: SLC18A1 or SLC18A2
   Evidence: PMID 12827358, 15383652 Closed in the default model.

2580. Cholesterol Precursor Intracellular Transport
   provitamin D3 [endoplasmic reticulum] -> provitamin D3 [cytosol] Closed in the default model.

2581. Transport of Cholesta-5, 7-Dien-3Beta-Ol, Active Transport, EC 3.1.1.4
   ATP [cytosol] + H2O [cytosol] + provitamin D3 [cytosol] -> ADP [cytosol] + H+ [cytosol] + Pi [cytosol] + provitamin D3 [extracellular]

2582. Transport of Cholesta-5, 7-Dien-3Beta-Ol, Diffusion, EC 3.1.1.4
   provitamin D3 [cytosol] -> provitamin D3 [extracellular] Closed in the default model.

2583. Acetyl Coenzyme A Transport
   acetyl-CoA [cytosol] <-> acetyl-CoA [endoplasmic reticulum]
   Genes: SLC33A1

2584. Fatty Acid Intracellular Transport
   (7Z,10Z,13Z,16Z)-docosatetraenoyl-CoA [cytosol] <-> (7Z,10Z,13Z,16Z)-docosatetraenoyl-CoA [peroxisome]

2585. Adrenaline Secretion via Secretory Vesicle (ATP Driven)
   adrenaline [cytosol] + ATP [cytosol] + H2O [cytosol] -> ADP [cytosol] + adrenaline [extracellular] + H+ [cytosol] + Pi [cytosol]
   Genes: SLC18A1 or SLC18A2
   Evidence: PMID 12827358, 15383652 Closed in the default model.

2586. V-Type ATPase, H+ Transporting, Lysosomal, EC 3.6.3.14
   ATP [cytosol] + H2O [cytosol] -> ADP [cytosol] + H+ [lysosome] + Pi [cytosol]
   Genes: ((ATP6V0A4 and ATP6V0E1 and ATP6V0B and ATP6V0D2 and ATP6V0C) or (ATP6V0E1 and ATP6V0B and ATP6V0D2 and ATP6V0A2 and ATP6V0C) or (ATP6V0A4 and ATP6V0E1 and ATP6V0B and ATP6V0D1 and ATP6V0C) or (ATP6V0A1 and ATP6V0E1 and ATP6V0B and ATP6V0D2 and ATP6V0C) or (ATP6V0A1 and ATP6V0E1 and ATP6V0B and ATP6V0D1 and ATP6V0C) or (TCIRG1 and ATP6V0E1 and ATP6V0B and ATP6V0D1 and ATP6V0C) or (ATP6V0E1 and ATP6V0B and ATP6V0D1 and ATP6V0A2 and ATP6V0C) or (TCIRG1 and ATP6V0E1 and ATP6V0B and ATP6V0D2 and ATP6V0C)) and ((ATP6V1H and ATP6V1D and ATP6V1A and ATP6V1F and ATP6V1G1 and ATP6V1B2 and ATP6V1C1 and ATP6V1E2) or (ATP6V1H and ATP6V1D and ATP6V1A and ATP6V1B1 and ATP6V1F and ATP6V1G1 and ATP6V1C1 and ATP6V1E2) or (ATP6V1H and ATP6V1D and ATP6V1A and ATP6V1F and ATP6V1G1 and ATP6V1C2 and ATP6V1B2 and ATP6V1E2) or (ATP6V1H and ATP6V1D and ATP6V1A and ATP6V1F and ATP6V1E1 and ATP6V1G1 and ATP6V1B2 and ATP6V1C1) or (ATP6V1H and ATP6V1D and ATP6V1A and ATP6V1B1 and ATP6V1F and ATP6V1E1 and ATP6V1G1 and ATP6V1C1) or (ATP6V1H and ATP6V1D and ATP6V1A and ATP6V1F and ATP6V1B2 and ATP6V1C1 and ATP6V1G2 and ATP6V1E2) or (ATP6V1H and ATP6V1D and ATP6V1A and ATP6V1F and ATP6V1C2 and ATP6V1B2 and ATP6V1G2 and ATP6V1E2) or (ATP6V1H and ATP6V1D and ATP6V1A and ATP6V1F and ATP6V1E1 and ATP6V1B2 and ATP6V1C1 and ATP6V1G2) or (ATP6V1H and ATP6V1D and ATP6V1A and ATP6V1B1 and ATP6V1F and ATP6V1E1 and ATP6V1G3 and ATP6V1C1) or (ATP6V1H and ATP6V1D and ATP6V1A and ATP6V1F and ATP6V1C2 and ATP6V1B2 and ATP6V1G3 and ATP6V1E2) or (ATP6V1H and ATP6V1D and ATP6V1A and ATP6V1B1 and ATP6V1F and ATP6V1E1 and ATP6V1C2 and ATP6V1G2) or (ATP6V1H and ATP6V1D and ATP6V1A and ATP6V1B1 and ATP6V1F and ATP6V1C2 and ATP6V1G2 and ATP6V1E2) or (ATP6V1H and ATP6V1D and ATP6V1A and ATP6V1B1 and ATP6V1F and ATP6V1E1 and ATP6V1C1 and ATP6V1G2) or (ATP6V1H and ATP6V1D and ATP6V1A and ATP6V1F and ATP6V1B2 and ATP6V1G3 and ATP6V1C1 and ATP6V1E2) or (ATP6V1H and ATP6V1D and ATP6V1A and ATP6V1F and ATP6V1E1 and ATP6V1B2 and ATP6V1G3 and ATP6V1C1) or (ATP6V1H and ATP6V1D and ATP6V1A and ATP6V1B1 and ATP6V1F and ATP6V1C1 and ATP6V1G2 and ATP6V1E2) or (ATP6V1H and ATP6V1D and ATP6V1A and ATP6V1B1 and ATP6V1F and ATP6V1G3 and ATP6V1C1 and ATP6V1E2) or (ATP6V1H and ATP6V1D and ATP6V1A and ATP6V1F and ATP6V1E1 and ATP6V1C2 and ATP6V1B2 and ATP6V1G3) or (ATP6V1H and ATP6V1D and ATP6V1A and ATP6V1F and ATP6V1E1 and ATP6V1C2 and ATP6V1B2 and ATP6V1G2) or (ATP6V1H and ATP6V1D and ATP6V1A and ATP6V1B1 and ATP6V1F and ATP6V1E1 and ATP6V1C2 and ATP6V1G3) or (ATP6V1H and ATP6V1D and ATP6V1A and ATP6V1B1 and ATP6V1F and ATP6V1C2 and ATP6V1G3 and ATP6V1E2) or (ATP6V1H and ATP6V1D and ATP6V1A and ATP6V1B1 and ATP6V1F and ATP6V1G1 and ATP6V1C2 and ATP6V1E2) or (ATP6V1H and ATP6V1D and ATP6V1A and ATP6V1B1 and ATP6V1F and ATP6V1E1 and ATP6V1G1 and ATP6V1C2) or (ATP6V1H and ATP6V1D and ATP6V1A and ATP6V1F and ATP6V1E1 and ATP6V1G1 and ATP6V1C2 and ATP6V1B2))
   Evidence: PMID 10224039, 12628346

2587. Benzoate Transport (Diffusion), EC 3.5.1.6
   benzoate [extracellular] <-> benzoate [cytosol]

2588. Benzene Transporter, Endoplasmic Reticulum
   benzoate [cytosol] <-> benzoate [endoplasmic reticulum]

2589. Intracellular Transport of Benzoate
   benzoate [cytosol] <-> benzoate [mitochondria]

2590. Intracellular Transport, EC 1.1.1.197
   CDP-diacylglycerol-LD-PI pool [cytosol] -> CDP-diacylglycerol-LD-PI pool [mitochondria] Closed in the default model.

2591. Fatty Acid Intracellular Transport
   (7Z,10Z,13Z,16Z,19Z)-docosapentaenoyl-CoA [cytosol] -> (7Z,10Z,13Z,16Z,19Z)-docosapentaenoyl-CoA [peroxisome] Closed in the default model.

2592. Crmp Hs Transport, EC 2.7.7.15
   ceramide-1P pool [cytosol] -> ceramide-1P pool [extracellular]
   Evidence: PMID 15585321 Closed in the default model.

2593. Carnitine Transport Peroxisome to Mitochondria
   4,8-dimethylnonanoylcarnitine [peroxisome] -> 4,8-dimethylnonanoylcarnitine [mitochondria]
   Evidence: PMID 12814641, 15464416 Closed in the default model.

2594. Bile Acid Intracellular Transport, EC 1.14.19.1
   glycochenodeoxycholate [peroxisome] <-> glycochenodeoxycholate [cytosol]

2595. MAR01859
   glycochenodeoxycholate [cytosol] + lepidimoide [cytosol] -> glycochenodeoxycholate [extracellular] + lepidimoide [extracellular] Closed in the default model.

2596. Bile Acid Intracellular Transport, EC 1.14.19.1
   glycochenodeoxycholate [extracellular] <-> glycochenodeoxycholate [cytosol]

2597. Dihydrofolate Reversible Mitochondrial Transport, EC 2.8.2.2
   dihydrofolate [cytosol] -> dihydrofolate [mitochondria]
   Evidence: PMID 11375437 Closed in the default model.

2598. Lipid, Flip-Flop Intracellular Transport, EC 6.3.2.17
   farnesyl-PP [peroxisome] -> farnesyl-PP [cytosol]
   Evidence: PMID 12840657 Closed in the default model.

2599. Transport of Farnesyl Diphosphate into the Endoplasmic Reticulum
   farnesyl-PP [cytosol] <-> farnesyl-PP [endoplasmic reticulum]

Subsystem: Transport reactions